# Cardiolipin Biosynthesis CL(18:1(9Z)/20:3(11Z,14Z,17Z)/20:3(11Z,14Z,17Z)/20:2(11Z,14Z)) (SMP0292897)

Organism: Mus musculus
Category: Metabolite Pathway / Metabolic

## Summary
Cardiolipin (CL) is an important component of the inner mitochondrial membrane where it constitutes about 20% of the total lipid composition. It is essential for the optimal function of numerous enzymes that are involved in mitochondrial energy metabolism (Wikipedia). Cardiolipin biosynthesis occurs mainly in the mitochondria, but there also exists an alternative synthesis route for CDP-diacylglycerol that takes place in the endoplasmic reticulum. This second route may supplement this pathway. All membrane-localized enzymes are coloured dark green in the image. First, dihydroxyacetone phosphate (or glycerone phosphate) from glycolysis is used by the cytosolic enzyme glycerol-3-phosphate dehydrogenase [NAD(+)] to synthesize sn-glycerol 3-phosphate. Second, the mitochondrial outer membrane enzyme glycerol-3-phosphate acyltransferase esterifies an acyl-group to the sn-1 position of sn-glycerol 3-phosphate to form 1-acyl-sn-glycerol 3-phosphate (lysophosphatidic acid or LPA). Third, the enzyme 1-acyl-sn-glycerol-3-phosphate acyltransferase converts LPA into phosphatidic acid (PA or 1,2-diacyl-sn-glycerol 3-phosphate) by esterifying an acyl-group to the sn-2 position of the glycerol backbone. PA is then transferred to the inner mitochondrial membrane to continue cardiolipin synthesis. Fourth, magnesium-dependent phosphatidate cytidylyltransferase catalyzes the conversion of PA into CDP-diacylglycerol. Fifth, CDP-diacylglycerol--glycerol-3-phosphate 3-phosphatidyltransferase synthesizes phosphatidylglycerophosphate (PGP). Sixth, phosphatidylglycerophosphatase and protein-tyrosine phosphatase dephosphorylates PGP to form phosphatidylglycerol (PG). Last, cardiolipin synthase catalyzes the synthesis of cardiolipin by transferring a phosphatidyl group from a second CDP-diacylglycerol to PG. It requires a divalent metal cation cofactor.

## Reactions among these elements
1. Dihydroxyacetone phosphate + NADH => Glycerol 3-phosphate + NAD; catalysed by Glycerol-3-phosphate dehydrogenase [NAD(+)], cytoplasmic (Gpd1)
2. Oleoyl-CoA + Glycerol 3-phosphate => Coenzyme A + LysoPA(18:1(9Z)/0:0); catalysed by Glycerol-3-phosphate acyltransferase (Gpam), glycerol-3-phosphate acyltransferase

## Proteins
Glycerol-3-phosphate dehydrogenase [NAD(+)], cytoplasmic (Gpd1, P13707); Glycerol-3-phosphate dehydrogenase [NAD(+)], cytoplasmic (Gpd1, Q5DTS5); 1-Acyl-sn-glycerol-3-phosphate acyltransferase epsilon (Agpat5, Q9D1E8); 1-acyl-sn-glycerol-3-phosphate acyltransferase epsilon (Agpat5, Q8CGN6); Phosphatidate cytidylyltransferase 2 (Cds2, Q99L43); Phosphatidate cytidylyltransferase 2 (Cds2, Q6NSU1); CDP-diacylglycerol--glycerol-3-phosphate 3-phosphatidyltransferase, mitochondrial (Pgs1, Q8BHF7); CDP-diacylglycerol--glycerol-3-phosphate 3-phosphatidyltransferase, mitochondrial (Pgs1, Q8R4R7); Phosphatidylglycerophosphatase and protein-tyrosine phosphatase 1 (Ptpmt1, Q66GT5); Phosphatidylglycerophosphatase and protein-tyrosine phosphatase 1 (Ptpmt1, Q9D622); Glycerol-3-phosphate acyltransferase; Cardiolipin synthase

## Genes in the diagram
Gpam, Crls1

## Metabolites
Coenzyme A; Cytidine monophosphate; Cytidine triphosphate; Dihydroxyacetone phosphate; Eicosatrienoyl-CoA; Glycerol 3-phosphate; Hydrogen Ion; LysoPA(18:1(9Z)/0:0); NAD; NADH; Oleoyl-CoA; PG(16:0/16:0); Phosphate; Pyrophosphate; Water

## References
PMID 3027100, PMID 3755721, PMID 3015943, PMID 1721057, PMID 16682971, PMID 16141072